output_orthofinder_from_IAI1 (PaulineGHG/aucomana): glycerol degradation to butanol
Organism: an organism or community that the file does not name
6 reactions and 11 genes.

reaction | equation | compartment | EC | gene rule | PMID
2PGADEHYDRAT-RXN: enolase | 2-phospho-D-glycerate <=> H2O + phosphoenolpyruvate | cytosol | - | (c1971) or (c3344) or (c4920) | -
PEPDEPHOS-RXN: pyruvate kinase I | H+ + phosphoenolpyruvate + ADP => pyruvate + ATP | cytosol | - | (c2071) or (c2268) | -
3PGAREARR-RXN: phosphoglycero mutase III, cofactor-independent | 2-phospho-D-glycerate <=> 3-phospho-D-glycerate | cytosol | - | (c4438) or (c0831) | -
PHOSGLYPHOS-RXN: phosphoglycerate kinase | 3-phospho-D-glycerate + ATP <=> 3-phospho-D-glyceroyl phosphate + ADP | cytosol | - | c3504 | -
GAPOXNPHOSPHN-RXN: glyceraldehyde-3-phosphate dehydrogenase C | D-glyceraldehyde 3-phosphate + phosphate + NAD+ <=> H+ + 3-phospho-D-glyceroyl phosphate + NADH | cytosol | - | (c2184) or (c1843) | -
TRIOSEPISOMERIZATION-RXN: triosephosphate isomerase | D-glyceraldehyde 3-phosphate <=> glycerone phosphate | cytosol | - | c4871 | -